Tyrosine, Tryptophan, and Phenylalanine Metabolism in Escherichia coli str. K-12 substr. MG1655
Subsystem of acetateanerobicNO3 (SBRG/MetPath), a genome-scale metabolic model of Escherichia coli str. K-12 substr. MG1655. It holds 23 reactions and 24 genes.

- D-Erythrose 4-phosphate + H2O + Phosphoenolpyruvate → 2-Dehydro-3-deoxy-D-arabino-heptonate 7-phosphate + Phosphate in the cytosol. 3-deoxy-D-arabino-heptulosonate 7-phosphate synthetase (EC 2.5.1.54), encoded by aroF [b2601] or aroG [b0754] or aroH [b1704].
- 2-Dehydro-3-deoxy-D-arabino-heptonate 7-phosphate → 3-Dehydroquinate + Phosphate in the cytosol. 3-dehydroquinate synthase (EC 4.2.3.4), encoded by aroB [b3389].
- 3-Dehydroquinate → 3-Dehydroshikimate + H2O in the cytosol. 3-dehydroquinate dehydratase, irreversible (EC 4.2.1.10), encoded by aroD [b1693].
- 3-Dehydroshikimate + H+ + NADPH ⇌ NADP+ + Shikimate in the cytosol. Shikimate dehydrogenase (EC 1.1.1.25, 1.1.1.282), encoded by ydiB [b1692] or aroE [b3281].
- ATP + Shikimate → ADP + H+ + Shikimate 5-phosphate in the cytosol. Shikimate kinase (EC 2.7.1.71), encoded by aroK [b3390] or aroL [b0388].
- Phosphoenolpyruvate + Shikimate 5-phosphate ⇌ 5-O-(1-Carboxyvinyl)-3-phosphoshikimate + Phosphate in the cytosol. 3-phosphoshikimate 1-carboxyvinyltransferase (EC 2.5.1.19), encoded by aroA [b0908].
- 5-O-(1-Carboxyvinyl)-3-phosphoshikimate → Chorismate + Phosphate in the cytosol. Chorismate synthase (EC 4.2.3.5), encoded by aroC [b2329].
- Chorismate + L-Glutamine → Anthranilate + L-Glutamate + H+ + Pyruvate in the cytosol. Anthranilate synthase (EC 4.1.3.27), encoded by trpD [b1263] and trpE [b1264].
- Acetyl-CoA + Anthranilate → N-Acetylanthranilate + CoA in the cytosol. Acetyl-CoA:anthranilate acetyltransferase, encoded by nhoA [b1463].
- Anthranilate + 5-Phospho-alpha-D-ribose 1-diphosphate → Diphosphate + N-(5-Phospho-D-ribosyl)anthranilate in the cytosol. Anthranilate phosphoribosyltransferase (EC 2.4.2.18), encoded by trpD [b1263].
- N-(5-Phospho-D-ribosyl)anthranilate → 1-(2-Carboxyphenylamino)-1-deoxy-D-ribulose 5-phosphate in the cytosol. Phosphoribosylanthranilate isomerase (irreversible) (EC 5.3.1.24), encoded by trpC [b1262].
- 1-(2-Carboxyphenylamino)-1-deoxy-D-ribulose 5-phosphate + H+ → C'-(3-Indolyl)-glycerol 3-phosphate + CO2 + H2O in the cytosol. Indole-3-glycerol-phosphate synthase (EC 4.1.1.48), encoded by trpC [b1262].
- C'-(3-Indolyl)-glycerol 3-phosphate + L-Serine → Glyceraldehyde 3-phosphate + H2O + L-Tryptophan in the cytosol. Tryptophan synthase (indoleglycerol phosphate) (EC 4.2.1.20), encoded by trpA [b1260] and trpB [b1261].
- H2O + L-Tryptophan ⇌ Indole + Ammonium + Pyruvate in the cytosol. Tryptophanase (L-tryptophan) (EC 4.1.99.1), encoded by tnaA [b3708].
- Indole + L-Serine → H2O + L-Tryptophan in the cytosol. Tryptophan synthase (indole) (EC 4.2.1.122, 4.2.1.20), encoded by trpA [b1260] and trpB [b1261].
- C'-(3-Indolyl)-glycerol 3-phosphate → Glyceraldehyde 3-phosphate + Indole in the cytosol. Tryptophan synthase (indoleglycerol phosphate) (EC 4.1.2.8, 4.2.1.20), encoded by trpA [b1260] and trpB [b1261].
- 2-Oxoglutarate + L-Phenylalanine ⇌ L-Glutamate + Phenylpyruvate in the cytosol. Phenylalanine transaminase (EC 2.6.1.1, 2.6.1.5, 2.6.1.57), encoded by tyrB [b4054] or aspC [b0928] or ilvE [b3770].
- 2-Oxoglutarate + L-Tyrosine ⇌ 3-(4-Hydroxyphenyl)pyruvate + L-Glutamate in the cytosol. Tyrosine transaminase (EC 2.6.1.1, 2.6.1.5, 2.6.1.57), encoded by tyrB [b4054] or aspC [b0928].
- Chorismate → Prephenate in the cytosol. Chorismate mutase (EC 5.4.99.5), encoded by pheA [b2599] or tyrA [b2600].
- NAD+ + Prephenate → 3-(4-Hydroxyphenyl)pyruvate + CO2 + NADH in the cytosol. Prephenate dehydrogenase (EC 1.3.1.12), encoded by tyrA [b2600].
- H+ + Prephenate → CO2 + H2O + Phenylpyruvate in the cytosol. Prephenate dehydratase (EC 4.2.1.51, 4.2.1.91), encoded by pheA [b2599].
- NAD+ + Quinate ⇌ 3-Dehydroquinate + 2 H+ + NADH in the cytosol. Quinate dehydrogenase (EC 1.1.1.24, 1.1.1.282), encoded by ydiB [b1692].
- H2O + Phosphotyrosine → Phosphate + L-Tyrosine in the periplasm. Phospho-L-tyrosine phosphatase (periplasmic), encoded by aphA [b4055].